One subsystem of 286636.3 (emmamglass/PATHGENN), a genome-scale metabolic model of Streptococcus pyogenes MGAS10394: 5 reactions and 10 genes.
The model file names no subsystems; reactions are grouped by the subsystem or pathway that their identifiers have in BiGG, VMH, KEGG or MetaCyc, so a group may be only a fragment of its pathway.
Identifiers like spa:M6_Spy1391 are KEGG genes, often of other species, which seem to stand in for this genome's matching genes.

- Acetate + Acetoacetyl-CoA <=> Acetyl-CoA + Acetoacetate in the cytosol. Acetoacetyl-CoA:acetate CoA-transferase (EC 2.8.3.-, 2.8.3.8), encoded by spa:M6_Spy1391 or spa:M6_Spy1392 or spa:M6_Spy0168 or spg:SpyM3_0109.
- 2-Hydroxybutyrate + NAD <=> 2-Oxobutyrate + NADH + H+ in the cytosol. 2-Hydroxybutyrate:NAD+ oxidoreductase (EC 1.1.1.27), encoded by spy:SPy_1151.
- CoA + 2-Oxobutyrate <=> Formate + Propionyl-CoA in the cytosol. 2-Oxobutanoate formate lyase (EC 2.3.1.-, 2.3.1.54), encoded by spy:SPy_1849 or spf:SpyM51706.
- Propionyl-CoA + Phosphate <=> Propionyl phosphate + CoA in the cytosol. PTAALT-RXN (EC 2.3.1.-, 2.3.1.222, 2.3.1.8), encoded by spa:M6_Spy0848.
- Propionate + ATP <=> ADP + Propionyl phosphate in the cytosol. ATP:propanoate phosphotransferase (EC 2.7.2.1, 2.7.2.15), encoded by achr:C2U31_11105 or spm:spyM18_0111.

Subsystem: Propanoate metabolism